Organism: Mus musculus
Category: Metabolic
Propagated by homology from PW024413

Description:
A triglyceride (TG, triacylglycerol, TAG, or triacylglyceride) is an ester derived from glycerol and three fatty acids. Triglycerides are the main constituents of body fat in humans and other animals, as well as vegetable fat. They are also present in the blood to enable the bidirectional transference of adipose fat and blood glucose from the liver, and are a major component of human skin oils. (Wikipedia) De novo biosynthesis of triglycerides is also known as the phosphatidic acid pathway, and it is mainly associated with the liver and adipose tissue. All membrane-localized enzymes are coloured dark green in the image. First, dihydroxyacetone phosphate (or glycerone phosphate) from glycolysis is used by the cytosolic enzyme glycerol-3-phosphate dehydrogenase [NAD(+)] to synthesize sn-glycerol 3-phosphate. Second, the mitochondrial outer membrane enzyme glycerol-3-phosphate acyltransferase esterifies an acyl-group to the sn-1 position of sn-glycerol 3-phosphate to form 1-acyl-sn-glycerol 3-phosphate (lysophosphatidic acid or LPA). The next three steps are localized to the endoplasmic reticulum membrane. The enzyme 1-acyl-sn-glycerol-3-phosphate acyltransferase converts LPA into phosphatidic acid (1,2-diacyl-sn-glycerol 3-phosphate) by esterifying an acyl-group to the sn-2 position of the glycerol backbone. Next, magnesium-dependent phosphatidate phosphatase catalyzes the conversion of phosphatidic acid into diacylglycerol. Last, the enzyme diacylglycerol O-acyltransferase synthesizes triacylglycerol from diacylglycerol and a fatty acyl-CoA.

Proteins:
Glycerol-3-phosphate dehydrogenase [NAD(+)], cytoplasmic (Gpd1, P13707); Glycerol-3-phosphate dehydrogenase [NAD(+)], cytoplasmic (Gpd1, Q5DTS5); Glycerol-3-phosphate acyltransferase; 1-acyl-sn-glycerol-3-phosphate acyltransferase

Genes in the diagram:
Gpam, Agpat1, Lpin1, Dgat1

Metabolites:
cis-Vaccenoyl-CoA; Coenzyme A; DG(22:1(13Z)/18:1(11Z)/0:0); Dihydroxyacetone phosphate; Docosahexaenoyl-CoA; Erucoyl-CoA; Glycerol 3-phosphate; Hydrogen Ion; LysoPA(22:1(13Z)/0:0); NAD; NADH; PA(22:1(13Z)/18:1(11Z)); Phosphate; TG(22:1(13Z)/18:1(11Z)/22:6(4Z,7Z,10Z,13Z,16Z,19Z)); Water

Reactions among these elements:
1. Dihydroxyacetone phosphate + NADH => Glycerol 3-phosphate + NAD; enzyme: Glycerol-3-phosphate dehydrogenase [NAD(+)], cytoplasmic (Gpd1)
2. Erucoyl-CoA + Glycerol 3-phosphate => Coenzyme A + LysoPA(22:1(13Z)/0:0); enzyme: Glycerol-3-phosphate acyltransferase (Gpam)
3. LysoPA(22:1(13Z)/0:0) + cis-Vaccenoyl-CoA => Coenzyme A + PA(22:1(13Z)/18:1(11Z)); enzyme: 1-Acyl-sn-glycerol-3-phosphate acyltransferase
4. PA(22:1(13Z)/18:1(11Z)) + Water => DG(22:1(13Z)/18:1(11Z)/0:0) + Phosphate; enzyme: Phosphatidate phosphatase
5. DG(22:1(13Z)/18:1(11Z)/0:0) + Docosahexaenoyl-CoA => TG(22:1(13Z)/18:1(11Z)/22:6(4Z,7Z,10Z,13Z,16Z,19Z)) + Coenzyme A; enzyme: Diacylglycerol O-acyltransferase

Pathway: De Novo Triacylglycerol Biosynthesis TG(22:1(13Z)/18:1(11Z)/22:6(4Z,7Z,10Z,13Z,16Z,19Z)) (PW138568)